Cardiolipin Biosynthesis CL(14:0/i-15:0/22:0/i-24:0) (SMP0203417)

Organism: Homo sapiens
Category: Metabolite Pathway / Metabolic

Summary
Cardiolipin (CL) is an important component of the inner mitochondrial membrane where it constitutes about 20% of the total lipid composition. It is essential for the optimal function of numerous enzymes that are involved in mitochondrial energy metabolism (Wikipedia). Cardiolipin biosynthesis occurs mainly in the mitochondria, but there also exists an alternative synthesis route for CDP-diacylglycerol that takes place in the endoplasmic reticulum. This second route may supplement this pathway. All membrane-localized enzymes are coloured dark green in the image. First, dihydroxyacetone phosphate (or glycerone phosphate) from glycolysis is used by the cytosolic enzyme glycerol-3-phosphate dehydrogenase [NAD(+)] to synthesize sn-glycerol 3-phosphate. Second, the mitochondrial outer membrane enzyme glycerol-3-phosphate acyltransferase esterifies an acyl-group to the sn-1 position of sn-glycerol 3-phosphate to form 1-acyl-sn-glycerol 3-phosphate (lysophosphatidic acid or LPA). Third, the enzyme 1-acyl-sn-glycerol-3-phosphate acyltransferase converts LPA into phosphatidic acid (PA or 1,2-diacyl-sn-glycerol 3-phosphate) by esterifying an acyl-group to the sn-2 position of the glycerol backbone. PA is then transferred to the inner mitochondrial membrane to continue cardiolipin synthesis. Fourth, magnesium-dependent phosphatidate cytidylyltransferase catalyzes the conversion of PA into CDP-diacylglycerol. Fifth, CDP-diacylglycerol--glycerol-3-phosphate 3-phosphatidyltransferase synthesizes phosphatidylglycerophosphate (PGP). Sixth, phosphatidylglycerophosphatase and protein-tyrosine phosphatase dephosphorylates PGP to form phosphatidylglycerol (PG). Last, cardiolipin synthase catalyzes the synthesis of cardiolipin by transferring a phosphatidyl group from a second CDP-diacylglycerol to PG. It requires a divalent metal cation cofactor.

References
PMID 16678169, PMID 21173190, PMID 22409430, PMID 16460752, PMID 24549054, PMID 7772607, PMID 14702039, PMID 17974005